Exchange and demand reactions in Psychrobacter sp.
Subsystem of Psychrobacter_sp__A36_bc80__testmultiplegenomes_RAST_fbamodel_SEED_model (TheMEMOLab/SalmonMicrobialGenomeAtlas_SMGA), a genome-scale metabolic model of Psychrobacter sp.. It holds 87 reactions.

Boundary reactions, extracellular_0, both ways: Ornithine; H+; L-methionine R-oxide; Pb; PPi; L-Proline; Na+; Cd2+; Cbl; L-Glutamate; Urea; Ca2+; Cu2+; (R)-3-Hydroxybutanoate; NH3; Ni2+; Nicotinamide ribonucleotide; Phosphate; L-Methionine; Zn2+; L-Histidine; Spermidine; PAN; D-Methionine; L-Lysine; Putrescine; XAN; Vitamin B12r; Heme; L-Aspartate; Mg; L-Malate; K+; Acetoacetate; Butyrate; L-Lactate; BET; Sulfate; fe3; Co2+; L-Methionine S-oxide; 2-Oxoglutarate; Hg2+; H2S2O3; O2; Vitamin B12; Choline; Uracil; Methanol; Thymine; L-Cystine; Calomide; Arsenite; Enterobactin; Fe-enterochlin; CO2; Methane; H2; H2O; Niacin; L-Isoleucine; Glycine; L-Tyrosine; L-Tryptophan; L-Serine; L-Threonine; L-Alanine; L-Phenylalanine; Riboflavin; Thiamin; L-Leucine; L-Asparagine; Pyridoxal; Folate; BIOT; L-Arginine; L-Cysteine; S-Adenosyl-L-methionine; L-Valine; L-Glutamine; D-Glucose; Cl-; Mn2+; Myristic acid; 1,2-Diacyl-sn-glycerol dioctadecanoyl.
Boundary reactions, cytosol_0, both ways: S-Adenosyl-4-methylthio-2-oxobutanoate; Biomass.